Methylobacillus flagellatus KT (ModelSEED/ProjectNotebooks): Fructose and mannose metabolism
Organism: Methylobacillus flagellatus KT
4 reactions and 4 genes.
The model file names no subsystems; reactions are grouped by the subsystem or pathway that their identifiers have in BiGG, VMH, KEGG or MetaCyc, so a group may be only a fragment of its pathway.

- D-fructose-1-phosphate ⇌ Glycerone-phosphate + D-Glyceraldehyde in the cytosol. D-Fructose 1-phosphate D-glyceraldehyde-3-phosphate-lyase (EC 4.1.2.13), encoded by peg_2261.
- D-fructose-1-phosphate + ATP ⇌ ADP + D-fructose-1,6-bisphosphate in the cytosol. ATP:D-fructose-1-phosphate 6-phosphotransferase (EC 2.7.1.56), encoded by GAP.
- D-mannose-6-phosphate ⇌ D-Mannose1-phosphate in the cytosol. D-Mannose 6-phosphate 1,6-phosphomutase (EC 5.4.2.8), encoded by peg_1949.
- D-Mannose1-phosphate + GDP ⇌ Phosphate + GDP-mannose + H+ in the cytosol. GDP:D-mannose-1-phosphate guanylyltransferase (EC 2.7.7.22), encoded by peg_2039.

Genes: peg_2261, GAP, peg_2039, peg_1949